Metabolic pathways - Aquaspirillum sp. LM1 (part 2 of 8)
KEGG pathway aql01100
Organism: Aquaspirillum sp. LM1 (Prokaryotes > Bacteria > Betaproteobacteria > Aquaspirillum)
Projected from a reference pathway through KEGG orthologs, so not all of it need apply to this organism.
Only part of this genome's gene assignments is listed here.

Heme biosynthesis, plants and bacteria, glutamate => heme (module M00121, complete in this genome):
Step 10: Protoporphyrin <=> Heme. Protoporphyrin + Fe2+ <=> Heme + 2 H+ (R00310, EC 4.98.1.1). Catalysed by protoporphyrin/coproporphyrin ferrochelatase: BXU06_05005.

Histidine biosynthesis, PRPP => histidine (module M00026, complete in this genome):
Step 1: 5-Phospho-alpha-D-ribose 1-diphosphate <=> 1-(5-Phospho-D-ribosyl)-ATP. 1-(5-Phospho-D-ribosyl)-ATP + Diphosphate <=> ATP + 5-Phospho-alpha-D-ribose 1-diphosphate (R01071, EC 2.4.2.17). Catalysed by ATP phosphoribosyltransferase: BXU06_14535.
Step 2: 1-(5-Phospho-D-ribosyl)-ATP <=> Phosphoribosyl-AMP. 1-(5-Phospho-D-ribosyl)-ATP + H2O <=> Phosphoribosyl-AMP + Diphosphate (R04035, EC 3.6.1.31). Catalysed by phosphoribosyl-ATP pyrophosphohydrolase: BXU06_13310.
Step 3: Phosphoribosyl-AMP <=> 5-(5-Phospho-D-ribosylaminoformimino)-1-(5-phosphoribosyl)-imidazole-4-carboxamide. Phosphoribosyl-AMP + H2O <=> 5-(5-Phospho-D-ribosylaminoformimino)-1-(5-phosphoribosyl)-imidazole-4-carboxamide (R04037, EC 3.5.4.19). Catalysed by phosphoribosyl-AMP cyclohydrolase: hisI (BXU06_13315).
Step 4: 5-(5-Phospho-D-ribosylaminoformimino)-1-(5-phosphoribosyl)-imidazole-4-carboxamide <=> N-(5'-Phospho-D-1'-ribulosylformimino)-5-amino-1-(5''-phospho-D-ribosyl)-4-imidazolecarboxamide (R04640, EC 5.3.1.16). Catalysed by phosphoribosylformimino-5-aminoimidazole carboxamide ribotide isomerase: BXU06_13325.
Step 5: N-(5'-Phospho-D-1'-ribulosylformimino)-5-amino-1-(5''-phospho-D-ribosyl)-4-imidazolecarboxamide <=> D-erythro-1-(Imidazol-4-yl)glycerol 3-phosphate. N-(5'-Phospho-D-1'-ribulosylformimino)-5-amino-1-(5''-phospho-D-ribosyl)-4-imidazolecarboxamide + L-Glutamine <=> D-erythro-1-(Imidazol-4-yl)glycerol 3-phosphate + 1-(5'-Phosphoribosyl)-5-amino-4-imidazolecarboxamide + L-Glutamate (R04558, EC 4.3.2.10). Catalysed by imidazole glycerol-phosphate synthase subunit HisF: BXU06_13320; imidazole glycerol-phosphate synthase subunit HisH: BXU06_13330.
Step 6: D-erythro-1-(Imidazol-4-yl)glycerol 3-phosphate <=> 3-(Imidazol-4-yl)-2-oxopropyl phosphate. D-erythro-1-(Imidazol-4-yl)glycerol 3-phosphate <=> 3-(Imidazol-4-yl)-2-oxopropyl phosphate + H2O (R03457, EC 4.2.1.19). Catalysed by imidazoleglycerol-phosphate dehydratase: BXU06_13335.
Step 7: 3-(Imidazol-4-yl)-2-oxopropyl phosphate <=> L-Histidinol phosphate. L-Histidinol phosphate + 2-Oxoglutarate <=> 3-(Imidazol-4-yl)-2-oxopropyl phosphate + L-Glutamate (R03243, EC 2.6.1.9). Catalysed by histidinol-phosphate aminotransferase: BXU06_13340, BXU06_14520.
Step 8: L-Histidinol phosphate <=> L-Histidinol. L-Histidinol phosphate + H2O <=> L-Histidinol + Orthophosphate (R03013, EC 3.1.3.15). Catalysed by histidinol-phosphatase: BXU06_07710.
Step 9: L-Histidinol <=> L-Histidinal. L-Histidinol + NAD+ <=> L-Histidinal + NADH + H+ (R03012, EC 1.1.1.23). Catalysed by histidinol dehydrogenase: BXU06_14525.
Step 10: L-Histidinal <=> L-Histidine. L-Histidinal + H2O + NAD+ <=> L-Histidine + NADH + H+ (R01163, EC 1.1.1.23). Catalysed by histidinol dehydrogenase: BXU06_14525.

Methionine biosynthesis, aspartate => homoserine => methionine (module M00017, complete in this genome):
Step 1: L-Aspartate <=> 4-Phospho-L-aspartate. ATP + L-Aspartate <=> ADP + 4-Phospho-L-aspartate (R00480, EC 2.7.2.4). Catalysed by aspartate kinase: BXU06_02760.
Step 2: 4-Phospho-L-aspartate <=> L-Aspartate 4-semialdehyde. L-Aspartate 4-semialdehyde + Orthophosphate + NADP+ <=> 4-Phospho-L-aspartate + NADPH + H+ (R02291, EC 1.2.1.11). Catalysed by aspartate-semialdehyde dehydrogenase: BXU06_05230.
Step 3: L-Aspartate 4-semialdehyde <=> L-Homoserine. L-Homoserine + NAD+ <=> L-Aspartate 4-semialdehyde + NADH + H+ (R01773, EC 1.1.1.3). Catalysed by homoserine dehydrogenase: BXU06_08310. Alternatively: L-Homoserine + NADP+ <=> L-Aspartate 4-semialdehyde + NADPH + H+ (R01775, EC 1.1.1.3). Catalysed by homoserine dehydrogenase: BXU06_08310.
Step 4: L-Homoserine <=> O-Succinyl-L-homoserine. Succinyl-CoA + L-Homoserine <=> CoA + O-Succinyl-L-homoserine (R01777, EC 2.3.1.46). Catalysed by homoserine O-acetyltransferase/O-succinyltransferase: BXU06_01350.
Step 5: O-Succinyl-L-homoserine <=> L-Cystathionine. O-Succinyl-L-homoserine + L-Cysteine <=> L-Cystathionine + Succinate (R03260, EC 2.5.1.48). Catalysed by cystathionine gamma-synthase: BXU06_03645.
Step 6: From the product of step 3: L-Homoserine <=> O-Phospho-L-homoserine. ATP + L-Homoserine <=> ADP + O-Phospho-L-homoserine (R01771, EC 2.7.1.39). Catalysed by homoserine kinase type II: BXU06_01305.
Step 7: O-Phospho-L-homoserine <=> L-Cystathionine. Reaction R13363.
Step 8: L-Cystathionine <=> L-Homocysteine. L-Cystathionine + H2O <=> L-Homocysteine + Ammonia + Pyruvate (R01286, EC 4.4.1.13). Catalysed by cysteine-S-conjugate beta-lyase: BXU06_00215.
Step 9: L-Homocysteine <=> L-Methionine. 5-Methyltetrahydrofolate + L-Homocysteine <=> Tetrahydrofolate + L-Methionine (R00946, EC 2.1.1.13). Catalysed by 5-methyltetrahydrofolate--homocysteine methyltransferase: BXU06_15120. Alternatively: 5-Methyltetrahydropteroyltri-L-glutamate + L-Homocysteine <=> Tetrahydropteroyltri-L-glutamate + L-Methionine (R04405, EC 2.1.1.14). Catalysed by 5-methyltetrahydropteroyltriglutamate--homocysteine methyltransferase: BXU06_10800.

Cobalamin biosynthesis, cobyrinate a,c-diamide => cobalamin (module M00122, complete in this genome):
Step 1: Cob(II)yrinate a,c diamide <=> Adenosyl cobyrinate a,c diamide. 2 ATP + 2 Cob(II)yrinate a,c diamide + [Reduced NADPH---hemoprotein reductase] <=> 2 Triphosphate + 2 Adenosyl cobyrinate a,c diamide + [Oxidized NADPH---hemoprotein reductase] (R12184, EC 2.5.1.17). Catalysed by cob(I)alamin adenosyltransferase: BXU06_05885; cob(I)alamin adenosyltransferase: BXU06_07780.
Step 2: Adenosyl cobyrinate a,c diamide <=> Adenosyl cobyrinate hexaamide. Adenosyl cobyrinate a,c diamide + 4 L-Glutamine + 4 ATP + 4 H2O <=> Adenosyl cobyrinate hexaamide + 4 L-Glutamate + 4 Orthophosphate + 4 ADP (R05225, EC 6.3.5.10). Catalysed by adenosylcobyric acid synthase: BXU06_08360.
Step 3: Adenosyl cobyrinate hexaamide <=> Adenosyl cobinamide. ATP + Adenosyl cobyrinate hexaamide + (R)-1-Aminopropan-2-ol <=> ADP + Orthophosphate + Adenosyl cobinamide (R07302, EC 6.3.1.10). Catalysed by adenosylcobinamide-phosphate synthase: BXU06_04745, BXU06_07790.
Step 4: Adenosyl cobinamide <=> Adenosyl cobinamide phosphate. Adenosyl cobinamide + ATP <=> Adenosyl cobinamide phosphate + ADP (R05221, EC 2.7.1.156). Catalysed by adenosylcobinamide kinase / adenosylcobinamide-phosphate guanylyltransferase: BXU06_11775. Alternatively: Adenosyl cobinamide + GTP <=> Adenosyl cobinamide phosphate + GDP (R06558, EC 2.7.1.156). Catalysed by adenosylcobinamide kinase / adenosylcobinamide-phosphate guanylyltransferase: BXU06_11775.
* Alternative to steps 3-4: Adenosyl cobyrinate hexaamide <=> Adenosyl cobinamide phosphate. Adenosyl cobyrinate hexaamide + D-1-Aminopropan-2-ol O-phosphate + ATP <=> Adenosyl cobinamide phosphate + ADP + Orthophosphate (R06529, EC 6.3.1.10). Catalysed by adenosylcobinamide-phosphate synthase: BXU06_04745, BXU06_07790.
Step 5: Adenosyl cobinamide phosphate <=> Adenosine-GDP-cobinamide. Adenosyl cobinamide phosphate + GTP <=> Adenosine-GDP-cobinamide + Diphosphate (R05222, EC 2.7.7.62). Catalysed by adenosylcobinamide kinase / adenosylcobinamide-phosphate guanylyltransferase: BXU06_11775.
Step 6: New starting compound: Dimethylbenzimidazole <=> N1-(5-Phospho-alpha-D-ribosyl)-5,6-dimethylbenzimidazole. Nicotinate D-ribonucleotide + Dimethylbenzimidazole <=> Nicotinate + N1-(5-Phospho-alpha-D-ribosyl)-5,6-dimethylbenzimidazole + H+ (R04148, EC 2.4.2.21). Catalysed by nicotinate-nucleotide--dimethylbenzimidazole phosphoribosyltransferase: BXU06_11860.
Step 7: N1-(5-Phospho-alpha-D-ribosyl)-5,6-dimethylbenzimidazole <=> alpha-Ribazole. N1-(5-Phospho-alpha-D-ribosyl)-5,6-dimethylbenzimidazole + H2O <=> alpha-Ribazole + Orthophosphate (R04594, EC 3.1.3.73). Catalysed by alpha-ribazole phosphatase: BXU06_11865.
Step 8: Adenosine-GDP-cobinamide + alpha-Ribazole <=> Cobamide coenzyme. Cobamide coenzyme + GMP <=> Adenosine-GDP-cobinamide + alpha-Ribazole (R05223, EC 2.7.8.26). Catalysed by adenosylcobinamide-GDP ribazoletransferase: BXU06_11870.

Pimeloyl-ACP biosynthesis, BioC-BioH pathway, malonyl-ACP => pimeloyl-ACP (module M00572, complete in this genome):
Step 1: Malonyl-[acyl-carrier protein] <=> Malonyl-[acp] methyl ester. S-Adenosyl-L-methionine + Malonyl-[acyl-carrier protein] <=> S-Adenosyl-L-homocysteine + Malonyl-[acp] methyl ester (R09543, EC 2.1.1.197). Catalysed by malonyl-CoA O-methyltransferase: BXU06_00780.
Step 2: Malonyl-[acp] methyl ester <=> 3-Ketoglutaryl-[acp] methyl ester. Malonyl-[acp] methyl ester + Malonyl-[acyl-carrier protein] <=> 3-Ketoglutaryl-[acp] methyl ester + CO2 + Acyl-carrier protein (R10115, EC 2.3.1.179). Catalysed by 3-oxoacyl-[acyl-carrier-protein] synthase II: BXU06_02085.
Step 3: 3-Ketoglutaryl-[acp] methyl ester <=> 3-Hydroxyglutaryl-[acp] methyl ester. 3-Ketoglutaryl-[acp] methyl ester + NADPH + H+ <=> 3-Hydroxyglutaryl-[acp] methyl ester + NADP+ (R10116, EC 1.1.1.100). Catalysed by 3-oxoacyl-[acyl-carrier protein] reductase: fabG, BXU06_10530.
Step 4: 3-Hydroxyglutaryl-[acp] methyl ester <=> Enoylglutaryl-[acp] methyl ester. 3-Hydroxyglutaryl-[acp] methyl ester <=> Enoylglutaryl-[acp] methyl ester + H2O (R10117, EC 4.2.1.59). Catalysed by 3-hydroxyacyl-[acyl-carrier-protein] dehydratase: BXU06_06130.
Step 5: Enoylglutaryl-[acp] methyl ester <=> Glutaryl-[acp] methyl ester. Enoylglutaryl-[acp] methyl ester + NADPH + H+ <=> Glutaryl-[acp] methyl ester + NADP+ (R10118, EC 1.3.1.10). Catalysed by enoyl-[acyl-carrier protein] reductase I: BXU06_03555, BXU06_07855.
Step 6: Glutaryl-[acp] methyl ester <=> 3-Ketopimeloyl-[acp] methyl ester. Glutaryl-[acp] methyl ester + Malonyl-[acyl-carrier protein] <=> 3-Ketopimeloyl-[acp] methyl ester + CO2 + Acyl-carrier protein (R10119, EC 2.3.1.179). Catalysed by 3-oxoacyl-[acyl-carrier-protein] synthase II: BXU06_02085.
Step 7: 3-Ketopimeloyl-[acp] methyl ester <=> 3-Hydroxypimeloyl-[acp] methyl ester. 3-Ketopimeloyl-[acp] methyl ester + NADPH + H+ <=> 3-Hydroxypimeloyl-[acp] methyl ester + NADP+ (R10120, EC 1.1.1.100). Catalysed by 3-oxoacyl-[acyl-carrier protein] reductase: fabG, BXU06_10530.
Step 8: 3-Hydroxypimeloyl-[acp] methyl ester <=> Enoylpimeloyl-[acp] methyl ester. 3-Hydroxypimeloyl-[acp] methyl ester <=> Enoylpimeloyl-[acp] methyl ester + H2O (R10121, EC 4.2.1.59). Catalysed by 3-hydroxyacyl-[acyl-carrier-protein] dehydratase: BXU06_06130.
Step 9: Enoylpimeloyl-[acp] methyl ester <=> Pimeloyl-[acyl-carrier protein] methyl ester. Enoylpimeloyl-[acp] methyl ester + NADPH + H+ <=> Pimeloyl-[acyl-carrier protein] methyl ester + NADP+ (R10122, EC 1.3.1.10). Catalysed by enoyl-[acyl-carrier protein] reductase I: BXU06_03555, BXU06_07855.
Step 10: Pimeloyl-[acyl-carrier protein] methyl ester <=> Pimeloyl-[acyl-carrier protein]. Pimeloyl-[acyl-carrier protein] methyl ester + H2O <=> Pimeloyl-[acyl-carrier protein] + Methanol (R09725, EC 3.1.1.85). Catalysed by pimeloyl-[acyl-carrier protein] methyl ester esterase: BXU06_00785.

Leucine degradation, leucine => acetoacetate + acetyl-CoA (module M00036, complete in this genome):
Step 1: L-Leucine <=> 4-Methyl-2-oxopentanoate. L-Leucine + 2-Oxoglutarate <=> 4-Methyl-2-oxopentanoate + L-Glutamate (R01090, EC 2.6.1.42). Catalysed by branched-chain amino acid aminotransferase: BXU06_05545.
Step 2: 4-Methyl-2-oxopentanoate + Enzyme N6-(lipoyl)lysine => [Dihydrolipoyllysine-residue (2-methylpropanoyl)transferase] S-(3-methylbutanoyl)dihydrolipoyllysine. 4-Methyl-2-oxopentanoate + Thiamin diphosphate <=> 3-Methyl-1-hydroxybutyl-ThPP + CO2 (R07601, EC 1.2.4.4). Catalysed by 2-oxoisovalerate dehydrogenase E1 component subunit alpha: BXU06_09060; 2-oxoisovalerate dehydrogenase E1 component subunit beta: BXU06_09065. Then: 3-Methyl-1-hydroxybutyl-ThPP + Enzyme N6-(lipoyl)lysine <=> [Dihydrolipoyllysine-residue (2-methylpropanoyl)transferase] S-(3-methylbutanoyl)dihydrolipoyllysine + Thiamin diphosphate (R07602, EC 1.2.4.4). Catalysed by 2-oxoisovalerate dehydrogenase E1 component subunit alpha: BXU06_09060; 2-oxoisovalerate dehydrogenase E1 component subunit beta: BXU06_09065.
Step 3: [Dihydrolipoyllysine-residue (2-methylpropanoyl)transferase] S-(3-methylbutanoyl)dihydrolipoyllysine <=> 3-Methylbutanoyl-CoA + Enzyme N6-(dihydrolipoyl)lysine. 3-Methylbutanoyl-CoA + Enzyme N6-(dihydrolipoyl)lysine <=> CoA + [Dihydrolipoyllysine-residue (2-methylpropanoyl)transferase] S-(3-methylbutanoyl)dihydrolipoyllysine (R04097, EC 2.3.1.168). Catalysed by 2-oxoisovalerate dehydrogenase E2 component (dihydrolipoyl transacylase): BXU06_09070.
Step 4: Enzyme N6-(dihydrolipoyl)lysine <=> Enzyme N6-(lipoyl)lysine. Reaction R07618 (BXU06_00235, BXU06_03505), as in step 6 of module M00009.
Step 5: From the product of step 3: 3-Methylbutanoyl-CoA <=> 3-Methylcrotonyl-CoA. 3-Methylbutanoyl-CoA + FAD <=> 3-Methylcrotonyl-CoA + FADH2 (R04095, EC 1.3.8.4). Catalysed by isovaleryl-CoA dehydrogenase: BXU06_09280.
Step 6: 3-Methylcrotonyl-CoA <=> 3-Methylglutaconyl-CoA. ATP + 3-Methylcrotonyl-CoA + HCO3- <=> ADP + Orthophosphate + 3-Methylglutaconyl-CoA (R04138, EC 6.4.1.4). Catalysed by 3-methylcrotonyl-CoA carboxylase alpha subunit: BXU06_09295; 3-methylcrotonyl-CoA carboxylase beta subunit: BXU06_09285.
Step 7: 3-Methylglutaconyl-CoA <=> (S)-3-Hydroxy-3-methylglutaryl-CoA. (S)-3-Hydroxy-3-methylglutaryl-CoA <=> 3-Methylglutaconyl-CoA + H2O (R02085, EC 4.2.1.18). Catalysed by methylglutaconyl-CoA hydratase: BXU06_01515, BXU06_05680, BXU06_09290.
Step 8: (S)-3-Hydroxy-3-methylglutaryl-CoA <=> Acetoacetate. (S)-3-Hydroxy-3-methylglutaryl-CoA <=> Acetyl-CoA + Acetoacetate (R01360, EC 4.1.3.4). Catalysed by hydroxymethylglutaryl-CoA lyase: BXU06_09300.

Deoxyribonucleotide biosynthesis, ADP/GDP/CDP/UDP => dATP/dGTP/dCTP/dUTP (module M00053, complete in this genome):
Step 1: ADP <=> dADP. dADP + Thioredoxin disulfide + H2O <=> Thioredoxin + ADP (R02017, EC 1.17.4.1). Catalysed by ribonucleoside-diphosphate reductase alpha chain: BXU06_07470; ribonucleoside-diphosphate reductase beta chain: BXU06_07465.
Step 2: dADP <=> dATP. ATP + dADP <=> ADP + dATP (R01137, EC 2.7.4.6). Catalysed by nucleoside-diphosphate kinase: BXU06_03575.
Step 3: New starting compound: GDP <=> dGDP. dGDP + Thioredoxin disulfide + H2O <=> GDP + Thioredoxin (R02019, EC 1.17.4.1). Catalysed by ribonucleoside-diphosphate reductase alpha chain: BXU06_07470; ribonucleoside-diphosphate reductase beta chain: BXU06_07465.
Step 4: dGDP <=> dGTP. ATP + dGDP <=> ADP + dGTP (R01857, EC 2.7.4.6). Catalysed by nucleoside-diphosphate kinase: BXU06_03575.
Step 5: New starting compound: CDP <=> dCDP. dCDP + Thioredoxin disulfide + H2O <=> Thioredoxin + CDP (R02024, EC 1.17.4.1). Catalysed by ribonucleoside-diphosphate reductase alpha chain: BXU06_07470; ribonucleoside-diphosphate reductase beta chain: BXU06_07465.
Step 6: dCDP <=> dCTP. ATP + dCDP <=> ADP + dCTP (R02326, EC 2.7.4.6). Catalysed by nucleoside-diphosphate kinase: BXU06_03575.
Step 7: New starting compound: UDP <=> dUDP. dUDP + Thioredoxin disulfide + H2O <=> Thioredoxin + UDP (R02018, EC 1.17.4.1). Catalysed by ribonucleoside-diphosphate reductase alpha chain: BXU06_07470; ribonucleoside-diphosphate reductase beta chain: BXU06_07465.
Step 8: dUDP <=> dUTP. ATP + dUDP <=> ADP + dUTP (R02331, EC 2.7.4.6). Catalysed by nucleoside-diphosphate kinase: BXU06_03575.

Ubiquinone biosynthesis, prokaryotes, chorismate (+ polyprenyl-PP) => ubiquinol (module M00117, complete in this genome):
Step 1: Chorismate <=> 4-Hydroxybenzoate. 4-Hydroxybenzoate + Pyruvate <=> Chorismate (R01302, EC 4.1.3.40). Catalysed by chorismate lyase: BXU06_09135.
Step 2: 4-Hydroxybenzoate + all-trans-Polyprenyl diphosphate <=> 4-Hydroxy-3-polyprenylbenzoate. all-trans-Polyprenyl diphosphate + 4-Hydroxybenzoate <=> 4-Hydroxy-3-polyprenylbenzoate + Diphosphate (R05000, EC 2.5.1.39). Catalysed by 4-hydroxybenzoate polyprenyltransferase: BXU06_09140.
Step 3: 4-Hydroxy-3-polyprenylbenzoate <=> 2-Polyprenylphenol. 2-Polyprenylphenol + CO2 <=> 4-Hydroxy-3-polyprenylbenzoate (R04985, EC 4.1.1.98). Catalysed by 4-hydroxy-3-polyprenylbenzoate decarboxylase: BXU06_17185; flavin prenyltransferase: BXU06_01685.
Step 4: 2-Polyprenylphenol <=> 2-Polyprenyl-6-hydroxyphenol. 2-Polyprenylphenol + NADPH + H+ + Oxygen <=> 2-Polyprenyl-6-hydroxyphenol + NADP+ + H2O (R08768, EC 1.14.13.240). Catalysed by 2-polyprenylphenol 6-hydroxylase: BXU06_10200.
Step 5: 2-Polyprenyl-6-hydroxyphenol <=> 2-Polyprenyl-6-methoxyphenol. 2-Polyprenyl-6-hydroxyphenol + S-Adenosyl-L-methionine <=> 2-Polyprenyl-6-methoxyphenol + S-Adenosyl-L-homocysteine (R08769, EC 2.1.1.222). Catalysed by 2-polyprenyl-6-hydroxyphenyl methylase / 3-demethylubiquinone-9 3-methyltransferase: BXU06_07480.
Step 6: 2-Polyprenyl-6-methoxyphenol <=> 2-Methoxy-6-all-trans-polyprenyl-1,4-benzoquinol. Reaction R12658.
Step 7: 2-Methoxy-6-all-trans-polyprenyl-1,4-benzoquinol <=> 5-Methoxy-2-methyl-3-(all-trans-polyprenyl)benzene-1,4-diol. S-Adenosyl-L-methionine + 2-Methoxy-6-all-trans-polyprenyl-1,4-benzoquinol <=> S-Adenosyl-L-homocysteine + 5-Methoxy-2-methyl-3-(all-trans-polyprenyl)benzene-1,4-diol (R09737, EC 2.1.1.201). Catalysed by demethylmenaquinone methyltransferase / 2-methoxy-6-polyprenyl-1,4-benzoquinol methylase: BXU06_12480.
Step 8: 5-Methoxy-2-methyl-3-(all-trans-polyprenyl)benzene-1,4-diol <=> 3-Demethylubiquinol. 5-Methoxy-2-methyl-3-(all-trans-polyprenyl)benzene-1,4-diol + Reduced acceptor + Oxygen <=> 3-Demethylubiquinol + Acceptor + H2O (R12067, EC 1.14.99.60). Catalysed by 3-demethoxyubiquinol 3-hydroxylase: BXU06_11230.
Step 9: 3-Demethylubiquinol <=> Ubiquinol. S-Adenosyl-L-methionine + 3-Demethylubiquinol <=> S-Adenosyl-L-homocysteine + Ubiquinol (R12657, EC 2.1.1.64). Catalysed by 2-polyprenyl-6-hydroxyphenyl methylase / 3-demethylubiquinone-9 3-methyltransferase: BXU06_07480.

Siroheme biosynthesis, glutamyl-tRNA => siroheme (module M00846, complete in this genome):
Step 1: L-Glutamyl-tRNA(Glu) <=> (S)-4-Amino-5-oxopentanoate. Reaction R04109 (BXU06_16475), as in step 2 of module M00121.
Step 2: (S)-4-Amino-5-oxopentanoate <=> 5-Aminolevulinate. Reaction R02272 (BXU06_15550), as in step 3 of module M00121.
Step 3: 5-Aminolevulinate <=> Porphobilinogen. Reaction R00036 (BXU06_11235), as in step 4 of module M00121.
Step 4: Porphobilinogen <=> Hydroxymethylbilane. Reaction R00084 (BXU06_00060), as in step 5 of module M00121.
Step 5: Hydroxymethylbilane <=> Uroporphyrinogen III. Reaction R03165 (BXU06_00055), as in step 6 of module M00121.
Step 6: Uroporphyrinogen III <=> Precorrin 2. 2 S-Adenosyl-L-methionine + Uroporphyrinogen III <=> 2 S-Adenosyl-L-homocysteine + Precorrin 2 (R03194, EC 2.1.1.107). Catalysed by uroporphyrin-III C-methyltransferase / precorrin-2 dehydrogenase / sirohydrochlorin ferrochelatase: BXU06_15360; uroporphyrin-III C-methyltransferase: BXU06_05665, BXU06_11095; uroporphyrin-III C-methyltransferase: BXU06_00050.
Step 7: Precorrin 2 <=> Sirohydrochlorin. Precorrin 2 + NAD+ <=> Sirohydrochlorin + NADH + H+ (R03947, EC 1.3.1.76). Catalysed by uroporphyrin-III C-methyltransferase / precorrin-2 dehydrogenase / sirohydrochlorin ferrochelatase: BXU06_15360.
Step 8: Sirohydrochlorin <=> Siroheme. Siroheme + 2 H+ <=> Fe2+ + Sirohydrochlorin (R02864, EC 4.99.1.4). Catalysed by uroporphyrin-III C-methyltransferase / precorrin-2 dehydrogenase / sirohydrochlorin ferrochelatase: BXU06_15360.

PreQ1 biosynthesis, GTP => 7-Aminomethyl-7-deazaguanine (module M00988, complete in this genome):
Step 1: GTP <=> Formamidopyrimidine nucleoside triphosphate. Reaction R00428 (BXU06_08005), as in step 1 of module M00126.
Step 2: Formamidopyrimidine nucleoside triphosphate <=> 2,5-Diaminopyrimidine nucleoside triphosphate. Reaction R05046 (BXU06_08005), as in step 2 of module M00126.
Step 3: 2,5-Diaminopyrimidine nucleoside triphosphate <=> 2,5-Diamino-6-(5'-triphosphoryl-3',4'-trihydroxy-2'-oxopentyl)-amino-4-oxopyrimidine. Reaction R05048 (BXU06_08005), as in step 3 of module M00126.
Step 4: 2,5-Diamino-6-(5'-triphosphoryl-3',4'-trihydroxy-2'-oxopentyl)-amino-4-oxopyrimidine <=> 7,8-Dihydroneopterin 3'-triphosphate. Reaction R04639 (BXU06_08005), as in step 4 of module M00126.
Step 5: 7,8-Dihydroneopterin 3'-triphosphate <=> 6-Carboxy-5,6,7,8-tetrahydropterin. 7,8-Dihydroneopterin 3'-triphosphate + H2O <=> 6-Carboxy-5,6,7,8-tetrahydropterin + Acetaldehyde + Triphosphate (R09959, EC 4.1.2.50). Catalysed by 6-pyruvoyltetrahydropterin/6-carboxytetrahydropterin synthase: BXU06_01985.
Step 6: 6-Carboxy-5,6,7,8-tetrahydropterin <=> 7-Carboxy-7-carbaguanine. 6-Carboxy-5,6,7,8-tetrahydropterin <=> 7-Carboxy-7-carbaguanine + Ammonia (R10002, EC 4.3.99.3). Catalysed by 7-carboxy-7-deazaguanine synthase: BXU06_01980.
Step 7: 7-Carboxy-7-carbaguanine <=> 7-Cyano-7-carbaguanine. 2 ATP + Ammonia + 7-Carboxy-7-carbaguanine <=> 2 AMP + 2 Diphosphate + 7-Cyano-7-carbaguanine (R09978, EC 6.3.4.20). Catalysed by 7-cyano-7-deazaguanine synthase: BXU06_01990.
Step 8: 7-Cyano-7-carbaguanine <=> 7-Aminomethyl-7-carbaguanine. 7-Aminomethyl-7-carbaguanine + 2 NADP+ <=> 7-Cyano-7-carbaguanine + 2 NADPH + 2 H+ (R07605, EC 1.7.1.13). Catalysed by 7-cyano-7-deazaguanine reductase: BXU06_01975.

Methylcitrate cycle (module M00982, complete in this genome):
Step 1: Oxaloacetate + Propanoyl-CoA <=> 2-Methylcitrate. 2-Methylcitrate + CoA <=> Propanoyl-CoA + Oxaloacetate + H2O (R00931, EC 2.3.3.5). Catalysed by 2-methylcitrate synthase: BXU06_07190.
Step 2: 2-Methylcitrate <=> 2-Methyl-trans-aconitate. 2-Methylcitrate <=> 2-Methyl-trans-aconitate + H2O (R11263, EC 4.2.1.117). Catalysed by 2-methylcitrate dehydratase (2-methyl-trans-aconitate forming): BXU06_07195.
Step 3: 2-Methyl-trans-aconitate <=> (Z)-But-2-ene-1,2,3-tricarboxylate (R11264, EC 5.3.3.-). Catalysed by 2-methylaconitate isomerase: BXU06_07200.
Step 4: (Z)-But-2-ene-1,2,3-tricarboxylate <=> (2S,3R)-3-Hydroxybutane-1,2,3-tricarboxylate. (2S,3R)-3-Hydroxybutane-1,2,3-tricarboxylate <=> (Z)-But-2-ene-1,2,3-tricarboxylate + H2O (R04425, EC 4.2.1.99). Catalysed by aconitate hydratase 2 / 2-methylisocitrate dehydratase: BXU06_05815.
Step 5: (2S,3R)-3-Hydroxybutane-1,2,3-tricarboxylate <=> Succinate. (2S,3R)-3-Hydroxybutane-1,2,3-tricarboxylate <=> Pyruvate + Succinate (R00409, EC 4.1.3.30). Catalysed by isocitrate/methylisocitrate lyase: BXU06_10255; methylisocitrate lyase: BXU06_07185.
Step 6: Succinate <=> Fumarate. Reaction R02164 (BXU06_03475, sdhB, BXU06_03465, BXU06_03470), as in step 8 of module M00009.
Step 7: Fumarate <=> (S)-Malate. Reaction R01082 (BXU06_10650), as in step 9 of module M00009.
Step 8: (S)-Malate <=> Oxaloacetate. Reaction R00342 (BXU06_03455), as in step 10 of module M00009.

Shikimate pathway, phosphoenolpyruvate + erythrose-4P => chorismate (module M00022, complete in this genome):
Step 1: Phosphoenolpyruvate + D-Erythrose 4-phosphate <=> 2-Dehydro-3-deoxy-D-arabino-heptonate 7-phosphate. Phosphoenolpyruvate + D-Erythrose 4-phosphate + H2O <=> 2-Dehydro-3-deoxy-D-arabino-heptonate 7-phosphate + Orthophosphate (R01826, EC 2.5.1.54). Catalysed by 3-deoxy-7-phosphoheptulonate synthase: BXU06_16645; 3-deoxy-7-phosphoheptulonate synthase: BXU06_06600.
Step 2: 2-Dehydro-3-deoxy-D-arabino-heptonate 7-phosphate <=> 3-Dehydroquinate. 2-Dehydro-3-deoxy-D-arabino-heptonate 7-phosphate <=> 3-Dehydroquinate + Orthophosphate (R03083, EC 4.2.3.4). Catalysed by 3-dehydroquinate synthase: BXU06_10730.
Step 3: 3-Dehydroquinate <=> 3-Dehydroshikimate. 3-Dehydroquinate <=> 3-Dehydroshikimate + H2O (R03084, EC 4.2.1.10). Catalysed by 3-dehydroquinate dehydratase II: BXU06_12495.
Step 4: 3-Dehydroshikimate <=> Shikimate. Shikimate + NADP+ <=> 3-Dehydroshikimate + NADPH + H+ (R02413, EC 1.1.1.25). Catalysed by shikimate dehydrogenase: BXU06_02135.
Step 5: Shikimate <=> Shikimate 3-phosphate. ATP + Shikimate <=> ADP + Shikimate 3-phosphate (R02412, EC 2.7.1.71). Catalysed by shikimate kinase: BXU06_10725.
Step 6: Shikimate 3-phosphate <=> 5-O-(1-Carboxyvinyl)-3-phosphoshikimate. Phosphoenolpyruvate + Shikimate 3-phosphate <=> Orthophosphate + 5-O-(1-Carboxyvinyl)-3-phosphoshikimate (R03460, EC 2.5.1.19). Catalysed by 3-phosphoshikimate 1-carboxyvinyltransferase: BXU06_11040.
Step 7: 5-O-(1-Carboxyvinyl)-3-phosphoshikimate <=> Chorismate. 5-O-(1-Carboxyvinyl)-3-phosphoshikimate <=> Chorismate + Orthophosphate (R01714, EC 4.2.3.5). Catalysed by chorismate synthase: BXU06_03830.

UDP-MurNAc biosynthesis, Fru-6P => UDP-MurNAc (module M00995, complete in this genome):
Step 1: D-Fructose 6-phosphate <=> D-Glucosamine 6-phosphate. L-Glutamine + D-Fructose 6-phosphate <=> L-Glutamate + D-Glucosamine 6-phosphate (R00768, EC 2.6.1.16). Catalysed by glutamine---fructose-6-phosphate transaminase (isomerizing): BXU06_14730.
Step 2: D-Glucosamine 6-phosphate <=> alpha-D-Glucosamine 1-phosphate. alpha-D-Glucosamine 1-phosphate <=> D-Glucosamine 6-phosphate (R02060, EC 5.4.2.10). Catalysed by phosphoglucosamine mutase: BXU06_11325.
Step 3: alpha-D-Glucosamine 1-phosphate <=> N-Acetyl-alpha-D-glucosamine 1-phosphate. Acetyl-CoA + alpha-D-Glucosamine 1-phosphate <=> CoA + N-Acetyl-alpha-D-glucosamine 1-phosphate (R05332, EC 2.3.1.157). Catalysed by bifunctional UDP-N-acetylglucosamine pyrophosphorylase / glucosamine-1-phosphate N-acetyltransferase: BXU06_14735.
Step 4: N-Acetyl-alpha-D-glucosamine 1-phosphate <=> UDP-N-acetyl-alpha-D-glucosamine. UTP + N-Acetyl-alpha-D-glucosamine 1-phosphate <=> Diphosphate + UDP-N-acetyl-alpha-D-glucosamine (R00416, EC 2.7.7.23). Catalysed by bifunctional UDP-N-acetylglucosamine pyrophosphorylase / glucosamine-1-phosphate N-acetyltransferase: BXU06_14735.
Step 5: UDP-N-acetyl-alpha-D-glucosamine <=> UDP-N-acetyl-3-(1-carboxyvinyl)-D-glucosamine. Phosphoenolpyruvate + UDP-N-acetyl-alpha-D-glucosamine <=> UDP-N-acetyl-3-(1-carboxyvinyl)-D-glucosamine + Orthophosphate (R00660, EC 2.5.1.7). Catalysed by UDP-N-acetylglucosamine 1-carboxyvinyltransferase: BXU06_00165.
Step 6: UDP-N-acetyl-3-(1-carboxyvinyl)-D-glucosamine <=> UDP-N-acetylmuramate. UDP-N-acetylmuramate + NAD+ <=> UDP-N-acetyl-3-(1-carboxyvinyl)-D-glucosamine + NADH + H+ (R03191, EC 1.3.1.98). Catalysed by UDP-N-acetylmuramate dehydrogenase: BXU06_07905. Alternatively: UDP-N-acetylmuramate + NADP+ <=> UDP-N-acetyl-3-(1-carboxyvinyl)-D-glucosamine + NADPH + H+ (R03192, EC 1.3.1.98). Catalysed by UDP-N-acetylmuramate dehydrogenase: BXU06_07905.

Tryptophan biosynthesis, chorismate => tryptophan (module M00023, complete in this genome):
Step 1: Chorismate <=> Anthranilate. Chorismate + Ammonia <=> Anthranilate + Pyruvate + H2O (R00985, EC 4.1.3.27). Catalysed by anthranilate synthase component I: BXU06_08445; anthranilate synthase component II: BXU06_07020. Alternatively: Chorismate + L-Glutamine <=> Anthranilate + Pyruvate + L-Glutamate (R00986, EC 4.1.3.27). Catalysed by anthranilate synthase component I: BXU06_08445; anthranilate synthase component II: BXU06_07020.
Step 2: Anthranilate <=> N-(5-Phospho-D-ribosyl)anthranilate. N-(5-Phospho-D-ribosyl)anthranilate + Diphosphate <=> Anthranilate + 5-Phospho-alpha-D-ribose 1-diphosphate (R01073, EC 2.4.2.18). Catalysed by anthranilate phosphoribosyltransferase: BXU06_07025.
Step 3: N-(5-Phospho-D-ribosyl)anthranilate <=> 1-(2-Carboxyphenylamino)-1-deoxy-D-ribulose 5-phosphate (R03509, EC 5.3.1.24). Catalysed by phosphoribosylanthranilate isomerase: BXU06_05575.
Step 4: 1-(2-Carboxyphenylamino)-1-deoxy-D-ribulose 5-phosphate <=> Indoleglycerol phosphate. 1-(2-Carboxyphenylamino)-1-deoxy-D-ribulose 5-phosphate <=> Indoleglycerol phosphate + CO2 + H2O (R03508, EC 4.1.1.48). Catalysed by indole-3-glycerol phosphate synthase: trpC (BXU06_09005).
Step 5: Indoleglycerol phosphate <=> L-Tryptophan. L-Serine + Indoleglycerol phosphate <=> L-Tryptophan + D-Glyceraldehyde 3-phosphate + H2O (R02722, EC 4.2.1.20). Catalysed by tryptophan synthase alpha chain: BXU06_05565; tryptophan synthase beta chain: BXU06_05570; tryptophan synthase beta chain: BXU06_08865.

Glyoxylate cycle (module M00012, complete in this genome):
Step 1: Acetyl-CoA + Oxaloacetate <=> Citrate. Reaction R00351 (BXU06_03490, BXU06_07190), as in step 1 of module M00009.
Step 2: Citrate <=> cis-Aconitate. Reaction R01325 (BXU06_05815), as in step 2 of module M00009.
Step 3: cis-Aconitate <=> Isocitrate. Reaction R01900 (BXU06_05815), as in step 2 of module M00009.
Step 4: Isocitrate <=> Glyoxylate. Isocitrate <=> Succinate + Glyoxylate (R00479, EC 4.1.3.1). Catalysed by isocitrate/methylisocitrate lyase: BXU06_10255.
